One subsystem of results_no_weight_file (opencobra/cobratoolbox), a genome-scale metabolic model of Escherichia coli str. K-12 substr. MG1655: 6 reactions.
The model file names no subsystems; reactions are grouped by the subsystem or pathway that their identifiers have in BiGG, VMH, KEGG or MetaCyc, so a group may be only a fragment of its pathway.

reaction | equation | compartment | EC | gene rule | PMID
UDPglucose:D-glucose-6-phosphate 1-alpha-D-glucosyltransferase | g6p + udpg ⇌ Alpha,alpha'-Trehalose 6-phosphate + UDP C9H11N2O12P2 | cytosol | - | - | -
UDPglucose:D-glucose-6-phosphate 1-alpha-D-glucosyltransferase | g6p + UDP-glucose ⇌ UDP + Trehalose 6-phosphate | cytosol | - | - | -
UDPglucose:D-glucose-6-phosphate 1-alpha-D-glucosyltransferase | g6p + udpg ⇌ UDP C9H11N2O12P2 + Alpha,alpha'-Trehalose 6-phosphate | extracellular space | - | - | -
UDPglucose:D-glucose-6-phosphate 1-alpha-D-glucosyltransferase | g6p + UDP-glucose ⇌ UDP + Trehalose 6-phosphate | extracellular space | - | - | -
UDPglucose:D-glucose-6-phosphate 1-alpha-D-glucosyltransferase | g6p + udpg ⇌ UDP C9H11N2O12P2 + Alpha,alpha'-Trehalose 6-phosphate | periplasm | - | - | -
UDPglucose:D-glucose-6-phosphate 1-alpha-D-glucosyltransferase | g6p + UDP-glucose ⇌ UDP + Trehalose 6-phosphate | periplasm | - | - | -

Subsystem: trehalose biosynthesis I